YH_bin_16_pep (JianfengLiu1/Biohydrogen_GEMs_iMeta): Energy Metabolism
Organism: an organism or community that the file does not name
5 reactions and 3 genes.
The model file names no subsystems; reactions are grouped by the subsystem or pathway that their identifiers have in BiGG, VMH, KEGG or MetaCyc, so a group may be only a fragment of its pathway.

1. Menaquinone:FAD oxidoreductase
   Flavin adenine dinucleotide reduced + Menaquinone 8 -> Flavin adenine dinucleotide oxidized + Menaquinol 8  (cytosol)
   Genes: YH_bin_16_GM000153 and YH_bin_16_GM000154
   MetaNetX MNXR99213

2. Hydrogenase (menaquinone8: 2 protons)
   Hydrogen [cytosol] + 2 H+ [cytosol] + Menaquinone 8 [cytosol] -> 2 H+ [extracellular space] + Menaquinol 8 [cytosol]
   Genes: YH_bin_16_GM001545
   Rhea 29051, 29052; MetaNetX MNXR100754

3. Ferredoxin : nadp reductase
   Ferredoxin (reduced form 4:2) + H+ + Nicotinamide adenine dinucleotide - reduced + 2 Nicotinamide adenine dinucleotide phosphate <-> Ferredoxin (oxidized form 4:2) + Nicotinamide adenine dinucleotide + 2 Nicotinamide adenine dinucleotide phosphate - reduced  (cytosol)

4. Ferredoxin NADPH linked hydrogenase
   Ferredoxin (oxidized form 4:2) + 2 Hydrogen + Nicotinamide adenine dinucleotide phosphate <-> Ferredoxin (reduced form 4:2) + 3 H+ + Nicotinamide adenine dinucleotide phosphate - reduced  (cytosol)

5. NAD:FAD oxidoreductase
   Flavin adenine dinucleotide reduced + Ferredoxin (reduced form 4:2) + 2 Nicotinamide adenine dinucleotide <-> Flavin adenine dinucleotide oxidized + Ferredoxin (oxidized form 4:2) + 2 Nicotinamide adenine dinucleotide - reduced  (cytosol)

Genes: YH_bin_16_GM000153, YH_bin_16_GM000154, YH_bin_16_GM001545